Path2Models BMID000000141372: Aminobenzoate degradation
Organism: Actinobacillus pleuropneumoniae serotype 5b (strain L20)
4 reactions and 4 genes.
The model assigns no subsystems; reactions are grouped by the KEGG pathway of their KEGG reaction, so a group may be only a fragment of its pathway. Arrows are two-way because the pipeline did not curate directions.

- H2O + crotonoyl-CoA(4-) <=> (S)-3-hydroxybutanoyl-CoA(4-) in the intracellular. (S)-3-Hydroxybutanoyl-CoA hydro-lyase (EC 4.2.1.-, 4.2.1.116, 4.2.1.17, 4.2.1.55), encoded by APL_0888.
- CoA + 3-hydroxy-5- oxohexanoyl-CoA <=> acetyl-CoA(4-) + (S)-3-hydroxybutanoyl-CoA(4-) in the intracellular. R07833 (EC 2.3.1.-), encoded by APL_0906.
- H2O + Benzoyl phosphate <=> 2 H(+) + benzoate + phosphate in the intracellular. Benzoyl phosphate phosphohydrolase (EC 3.6.1.7), encoded by APL_0143.
- diphosphate(3-) + AMP + benzoyl-CoA <=> CoA + benzoate + ATP in the intracellular. benzoate:CoA ligase (AMP-forming) (EC 6.2.1.25), encoded by MetaCyc_GHV7_406_MONOMER.